Pyrimidine catabolism in Ochrobactrum anthropi ATCC 49188
Subsystem of AGORA 1.03 Ochrobactrum anthropi ATCC 49188, a genome-scale metabolic model of Ochrobactrum anthropi ATCC 49188. It holds 14 reactions and 11 genes.

- cytosine + H2O + H+ => Ammonium + uracil in the cytosol. Cytosine Deaminase (EC 3.5.4.1), encoded by g.1468.peg.2444 or g.1468.peg.3631.
- Deoxycytidine + H2O + H+ => Deoxyuridine + Ammonium in the cytosol. Deoxycytidine Deaminase (EC 3.5.4.5), encoded by g.1468.peg.3146.
- 5,6-dihydrouracil + H2O => N-carbamoyl-beta-alaninate + H+ in the cytosol. Dihydropyrimidinase (5, 6-Dihydrouracil) (EC 3.5.2.2), encoded by g.1468.peg.3038 or g.1468.peg.1614.
- N-carbamoyl-beta-alaninate + H2O + 2 H+ => beta-alanine + CO2 + Ammonium in the cytosol. B-Ureidopropionase (EC 3.5.1.6), encoded by g.1468.peg.3933.
- 5,6-dihydrothymine + H2O => 3-Ureidoisobutyrate + H+ in the cytosol. Dihydropyrimidinase (Dihydrothymine) (EC 3.5.2.2), encoded by g.1468.peg.3038 or g.1468.peg.1614.
- 3-Ureidoisobutyrate + H2O + 2 H+ => D-3-Amino-isobutanoate + CO2 + Ammonium in the cytosol. Beta-Ureidopropionase (D-3-Amino-Isobutanoate Forming), encoded by g.1468.peg.3933.
- dUTP + H2O => dUMP + H+ + Diphosphate in the cytosol. DUTP Diphosphatase (EC 3.6.1.-, 3.6.1.23, 3.6.1.9), encoded by g.1468.peg.9 or g.1468.peg.741.
- dUMP + H2O => Deoxyuridine + phosphate in the cytosol. 5-Nucleotidase (dUMP) (EC 3.1.3.5, 3.1.3.89), encoded by g.1468.peg.1903.
- 5-Methylcytosine + H2O + H+ => Ammonium + Thymine in the cytosol. 5-Methylcytosine aminohydrolase, encoded by g.1468.peg.3631 or g.1468.peg.2444.
- CMP + H2O => Cytidine + phosphate in the cytosol. 5-Nucleotidase (CMP) (EC 3.1.3.5, 3.1.3.91), no gene assigned.
- Cytidine + H2O + H+ => Ammonium + Uridine in the cytosol. Cytidine Deaminase (EC 3.5.4.5), encoded by g.1468.peg.3146.
- dTMP + H2O => phosphate + Thymidine in the cytosol. 5-Nucleotidase (dTMP) (EC 3.1.3.35, 3.1.3.5, 3.1.3.89), no gene assigned.
- H2O + P1,P4-Bis(5-uridyl) tetraphosphate; UppppU <=> 2 H+ + UMP + UTP in the cytosol. P1,P4-Bis(5-nucleosyl)-tetraphosphate nucleotidohydrolase, encoded by g.1468.peg.1653 or g.1468.peg.1408.
- H2O + UMP => phosphate + Uridine in the cytosol. 5-Nucleotidase (UMP) (EC 3.1.3.5), no gene assigned.